One subsystem of AGORA 1.03 Ruminococcus albus 7 = DSM 20455, a genome-scale metabolic model of Ruminococcus albus 7 = DSM 20455: 15 reactions and 18 genes.

- L-aspartate(1-) + ATP -> 4-Phospho-L-aspartate + ADP in the cytosol. aspartate kinase, irreversible, encoded by 697329.5.peg.3736.
- L-Aspartate 4-semialdehyde + NADP+ + phosphate <-> 4-Phospho-L-aspartate + H+ + NADPH in the cytosol. aspartate-semialdehyde dehydrogenase (EC 1.2.1.11), encoded by 697329.5.peg.1275.
- Choline + NAD+ -> betaine aldehyde + H+ + NADH in the cytosol. choline dehydrogenase (EC 1.1.1, 1.1.1.1), encoded by g.242552.CDS.2708 or g.242552.CDS.85 or g.242552.CDS.722.
- S-Aminomethyldihydrolipoylprotein + 5,6,7,8-Tetrahydrofolate -> Dihydrolipolprotein + 5,10-Methylenetetrahydrofolate + Ammonium in the cytosol. glycine cleavage complex (EC 2.1.2.10), encoded by g.242552.CDS.739.
- L-serine + 5,6,7,8-Tetrahydrofolate <-> Glycine + H2O + 5,10-Methylenetetrahydrofolate in the cytosol. Glycine Hydroxymethyltransferase, Reversible (EC 2.1.2.1), encoded by 697329.5.peg.3345.
- L-homoserine + NAD+ <-> L-Aspartate 4-semialdehyde + H+ + NADH in the cytosol. homoserine dehydrogenase (NADH), encoded by 697329.5.peg.695.
- L-homoserine + NADP+ <-> L-Aspartate 4-semialdehyde + H+ + NADPH in the cytosol. homoserine dehydrogenase (NADPH) (EC 1.1.1.3), encoded by 697329.5.peg.695.
- ATP + L-homoserine -> ADP + H+ + O-phosphonato-L-homoserine(2-) in the cytosol. homoserine kinase (EC 2.7.1.39), encoded by 697329.5.peg.1177 or 697329.5.peg.313.
- H2O + O-phosphonato-L-homoserine(2-) -> phosphate + L-threonine in the cytosol. Threonine Synthase (EC 4.2.3.1), encoded by 697329.5.peg.788.
- L-threonine -> 2-Oxobutanoate + Ammonium in the cytosol. L-Threonine Deaminase (EC 4.3.1.19), encoded by 697329.5.peg.154.
- 3-Phospho-D-glycerate + NAD+ <-> 3-phosphonatooxypyruvate(3-) + H+ + NADH in the cytosol. 3-Phospho-D-glycerateNAD+ 2-oxidoreductase, encoded by 697329.5.peg.182 or 697329.5.peg.2011.
- 3-phosphonatooxypyruvate(3-) + L-glutamate(1-) -> 2-Oxoglutarate + O-Phospho-L-serine in the cytosol. Phosphoserine Transaminase (EC 2.6.1.52), encoded by 697329.5.peg.2009 or 697329.5.peg.2679.
- H2O + O-Phospho-L-serine -> phosphate + L-serine in the cytosol. Phosphoserine Phosphatase (L-Serine) (EC 3.1.3.3), no gene assigned.
- Hydrogen sulfide + L-serine -> L-cysteine + H2O in the cytosol. L-Serine hydro-lyase (adding homocysteine), encoded by g.242552.CDS.577.
- H2O + O2 + Sarcosine -> formaldehyde + Glycine + Hydrogen peroxide in the cytosol. sarcosine oxidase (EC 1.5.3.1), encoded by unknown gene and g.242552.CDS.3355.

Subsystem: Glycine, serine, alanine, and threonine metabolism